A KEGG organism pathway
Organism: Haemophilus influenzae 477 (Prokaryotes > Bacteria > other Gammaproteobacteria > Haemophilus)
Genes are placed on KEGG's reference pathway by orthology. The organism may not use every step.

## Reaction sequence 1
1. D-Fructose 6-phosphate => D-Glucosamine 6-phosphate. L-Glutamine + D-Fructose 6-phosphate <=> L-Glutamate + D-Glucosamine 6-phosphate (R00768, EC 2.6.1.16). Catalysed by glutamine---fructose-6-phosphate transaminase (isomerizing): glmS (NTHI477_01541).
2. D-Glucosamine 6-phosphate => alpha-D-Glucosamine 1-phosphate. alpha-D-Glucosamine 1-phosphate <=> D-Glucosamine 6-phosphate (R02060, EC 5.4.2.10). Catalysed by phosphoglucosamine mutase: glmM (NTHI477_00175).
3. alpha-D-Glucosamine 1-phosphate => N-Acetyl-alpha-D-glucosamine 1-phosphate. Acetyl-CoA + alpha-D-Glucosamine 1-phosphate <=> CoA + N-Acetyl-alpha-D-glucosamine 1-phosphate (R05332, EC 2.3.1.157). Catalysed by bifunctional UDP-N-acetylglucosamine pyrophosphorylase / glucosamine-1-phosphate N-acetyltransferase: glmU (NTHI477_01738).
4. N-Acetyl-alpha-D-glucosamine 1-phosphate => UDP-N-acetyl-alpha-D-glucosamine. UTP + N-Acetyl-alpha-D-glucosamine 1-phosphate <=> Diphosphate + UDP-N-acetyl-alpha-D-glucosamine (R00416, EC 2.7.7.23). Catalysed by bifunctional UDP-N-acetylglucosamine pyrophosphorylase / glucosamine-1-phosphate N-acetyltransferase: glmU.
5. UDP-N-acetyl-alpha-D-glucosamine => UDP-N-acetyl-3-(1-carboxyvinyl)-D-glucosamine. Phosphoenolpyruvate + UDP-N-acetyl-alpha-D-glucosamine <=> UDP-N-acetyl-3-(1-carboxyvinyl)-D-glucosamine + Orthophosphate (R00660, EC 2.5.1.7). Catalysed by UDP-N-acetylglucosamine 1-carboxyvinyltransferase: murA (NTHI477_00652).
6. UDP-N-acetyl-3-(1-carboxyvinyl)-D-glucosamine => UDP-N-acetylmuramate. UDP-N-acetylmuramate + NAD+ <=> UDP-N-acetyl-3-(1-carboxyvinyl)-D-glucosamine + NADH + H+ (R03191, EC 1.3.1.98). Catalysed by UDP-N-acetylmuramate dehydrogenase: murB (NTHI477_01308). Alternatively: UDP-N-acetylmuramate + NADP+ <=> UDP-N-acetyl-3-(1-carboxyvinyl)-D-glucosamine + NADPH + H+ (R03192, EC 1.3.1.98). Catalysed by UDP-N-acetylmuramate dehydrogenase: murB.

## Reaction sequence 2
1. Sedoheptulose 7-phosphate <=> D-glycero-beta-D-manno-Heptose 7-phosphate (R05645, EC 5.3.1.28). Catalysed by D-sedoheptulose 7-phosphate isomerase: gmhA (NTHI477_00556).
2. D-glycero-beta-D-manno-Heptose 7-phosphate => D-glycero-beta-D-manno-Heptose 1,7-bisphosphate. ATP + D-glycero-beta-D-manno-Heptose 7-phosphate <=> ADP + D-glycero-beta-D-manno-Heptose 1,7-bisphosphate (R05646, EC 2.7.1.167). Catalysed by D-beta-D-heptose 7-phosphate kinase / D-beta-D-heptose 1-phosphate adenosyltransferase: hldE (NTHI477_00128).
3. D-glycero-beta-D-manno-Heptose 1,7-bisphosphate => D-glycero-beta-D-manno-Heptose 1-phosphate. D-glycero-beta-D-manno-Heptose 1,7-bisphosphate + H2O <=> D-glycero-beta-D-manno-Heptose 1-phosphate + Orthophosphate (R05647, EC 3.1.3.82). Catalysed by D-glycero-D-manno-heptose 1,7-bisphosphate phosphatase: gmhB (NTHI477_00989).
4. D-glycero-beta-D-manno-Heptose 1-phosphate => ADP-D-glycero-beta-D-manno-heptose. ATP + D-glycero-beta-D-manno-Heptose 1-phosphate <=> Diphosphate + ADP-D-glycero-beta-D-manno-heptose (R05644, EC 2.7.7.70). Catalysed by D-beta-D-heptose 7-phosphate kinase / D-beta-D-heptose 1-phosphate adenosyltransferase: hldE.
5. ADP-D-glycero-beta-D-manno-heptose <=> ADP-L-glycero-beta-D-manno-heptose (R05176, EC 5.1.3.20). Catalysed by ADP-L-glycero-D-manno-heptose 6-epimerase: hldD (NTHI477_00621).

## Reaction sequence 3
1. D-Ribulose 5-phosphate => D-Arabinose 5-phosphate. D-Arabinose 5-phosphate <=> D-Ribulose 5-phosphate (R01530, EC 5.3.1.13). Catalysed by arabinose-5-phosphate isomerase: kpsF (NTHI477_00462).
2. D-Arabinose 5-phosphate => 3-Deoxy-D-manno-octulosonate 8-phosphate. 3-Deoxy-D-manno-octulosonate 8-phosphate + Orthophosphate <=> Phosphoenolpyruvate + D-Arabinose 5-phosphate + H2O (R03254, EC 2.5.1.55). Catalysed by 2-dehydro-3-deoxyphosphooctonate aldolase (KDO 8-P synthase): kdsA (NTHI477_00099).
3. 3-Deoxy-D-manno-octulosonate 8-phosphate => 3-Deoxy-D-manno-octulosonate. 3-Deoxy-D-manno-octulosonate 8-phosphate + H2O <=> 3-Deoxy-D-manno-octulosonate + Orthophosphate (R03350, EC 3.1.3.45). Catalysed by 3-deoxy-D-manno-octulosonate 8-phosphate phosphatase (KDO 8-P phosphatase): NTHI477_00463.
4. 3-Deoxy-D-manno-octulosonate => CMP-3-deoxy-D-manno-octulosonate. CTP + 3-Deoxy-D-manno-octulosonate <=> Diphosphate + CMP-3-deoxy-D-manno-octulosonate (R03351, EC 2.7.7.38). Catalysed by 3-deoxy-manno-octulosonate cytidylyltransferase (CMP-KDO synthetase): kdsB (NTHI477_01087).

## Reaction sequence 4
1. alpha-D-Galactose => alpha-D-Galactose 1-phosphate. ATP + alpha-D-Galactose <=> ADP + alpha-D-Galactose 1-phosphate (R01092, EC 2.7.1.6). Catalysed by galactokinase: galK (NTHI477_00885).
2. alpha-D-Galactose 1-phosphate => UDP-alpha-D-galactose. UDP-glucose + alpha-D-Galactose 1-phosphate <=> D-Glucose 1-phosphate + UDP-alpha-D-galactose (R00955, EC 2.7.7.12). Catalysed by UDPglucose--hexose-1-phosphate uridylyltransferase: galT (NTHI477_00884).

## Reaction sequence 5 (genes listed for only part of it)
1. Sedoheptulose 7-phosphate <=> D-glycero-alpha-D-manno-Heptose 7-phosphate (R09769, EC 5.3.1.28). Catalysed by D-sedoheptulose 7-phosphate isomerase: gmhA.
2. D-glycero-alpha-D-manno-Heptose 7-phosphate => D-glycero-alpha-D-manno-Heptose 1,7-bisphosphate. Reaction R09770. No gene is listed for this step.
3. D-glycero-alpha-D-manno-Heptose 1,7-bisphosphate => D-glycero-alpha-D-manno-Heptose 1-phosphate. D-glycero-alpha-D-manno-Heptose 1,7-bisphosphate + H2O <=> D-glycero-alpha-D-manno-Heptose 1-phosphate + Orthophosphate (R09771, EC 3.1.3.83). Catalysed by D-glycero-D-manno-heptose 1,7-bisphosphate phosphatase: gmhB.
4. D-glycero-alpha-D-manno-Heptose 1-phosphate => GDP-D-glycero-alpha-D-manno-heptose. Reaction R09772. No gene is listed for this step.

## Further reactions
  N-Acetylneuraminate <=> CMP-N-acetylneuraminate. CTP + N-Acetylneuraminate <=> Diphosphate + CMP-N-acetylneuraminate (R01117, EC 2.7.7.43). Catalysed by N-acylneuraminate cytidylyltransferase: neuA (NTHI477_00380).
  dTDP-glucose => dTDP-4-oxo-6-deoxy-D-glucose. dTDP-glucose <=> dTDP-4-oxo-6-deoxy-D-glucose + H2O (R06513, EC 4.2.1.46). Catalysed by dTDP-glucose 4,6-dehydratase: rffG (NTHI477_00837).
  D-Mannose 6-phosphate <=> D-Mannose 1-phosphate (R01818, EC 5.4.2.8). Catalysed by phosphomannomutase: NTHI477_00965.
  D-Glucose 1-phosphate => UDP-glucose. UTP + D-Glucose 1-phosphate <=> Diphosphate + UDP-glucose (R00289, EC 2.7.7.9). Catalysed by UTP--glucose-1-phosphate uridylyltransferase: galU (NTHI477_00892).
  UDP-glucose <=> UDP-alpha-D-galactose (R00291, EC 5.1.3.2). Catalysed by UDP-glucose 4-epimerase: galE (NTHI477_01395).
  D-Glucose 1-phosphate => ADP-glucose. ATP + D-Glucose 1-phosphate <=> Diphosphate + ADP-glucose (R00948, EC 2.7.7.27). Catalysed by glucose-1-phosphate adenylyltransferase: glgC (NTHI477_00303).
  alpha-D-Glucose 6-phosphate <=> D-Fructose 6-phosphate (R13199, EC 5.3.1.9). Catalysed by glucose-6-phosphate isomerase: pgi (NTHI477_00080).

Name of this pathway: Biosynthesis of nucleotide sugars - Haemophilus influenzae 477
KEGG pathway hiw01250
Class: Pathway map

## Modules complete in this genome
  CMP-KDO biosynthesis, ribulose-5P => CMP-KDO (M00063)
  ADP-LDmanHep biosynthesis, sedoheptulose-7P => ADP-LDmanHep (M00064)
  UDP-Gal biosynthesis, Gal => UDP-Gal (M00554)
  UDP-GlcNAc biosynthesis, prokaryotes, Fru-6P => UDP-GlcNAc (M00909)
  UDP-MurNAc biosynthesis, Fru-6P => UDP-MurNAc (M00995)
